# Cardiolipin Biosynthesis CL(i-12:0/i-20:0/a-21:0/a-21:0)[rac] (PW614790)

Organism: Bos taurus
Category: Metabolic
Propagated by homology from PW500752

## Summary
Cardiolipin (CL) is an important component of the inner mitochondrial membrane where it constitutes about 20% of the total lipid composition. It is essential for the optimal function of numerous enzymes that are involved in mitochondrial energy metabolism (Wikipedia). Cardiolipin biosynthesis occurs mainly in the mitochondria, but there also exists an alternative synthesis route for CDP-diacylglycerol that takes place in the endoplasmic reticulum. This second route may supplement this pathway. All membrane-localized enzymes are coloured dark green in the image. First, dihydroxyacetone phosphate (or glycerone phosphate) from glycolysis is used by the cytosolic enzyme glycerol-3-phosphate dehydrogenase [NAD(+)] to synthesize sn-glycerol 3-phosphate. Second, the mitochondrial outer membrane enzyme glycerol-3-phosphate acyltransferase esterifies an acyl-group to the sn-1 position of sn-glycerol 3-phosphate to form 1-acyl-sn-glycerol 3-phosphate (lysophosphatidic acid or LPA). Third, the enzyme 1-acyl-sn-glycerol-3-phosphate acyltransferase converts LPA into phosphatidic acid (PA or 1,2-diacyl-sn-glycerol 3-phosphate) by esterifying an acyl-group to the sn-2 position of the glycerol backbone. PA is then transferred to the inner mitochondrial membrane to continue cardiolipin synthesis. Fourth, magnesium-dependent phosphatidate cytidylyltransferase catalyzes the conversion of PA into CDP-diacylglycerol. Fifth, CDP-diacylglycerol--glycerol-3-phosphate 3-phosphatidyltransferase synthesizes phosphatidylglycerophosphate (PGP). Sixth, phosphatidylglycerophosphatase and protein-tyrosine phosphatase dephosphorylates PGP to form phosphatidylglycerol (PG). Last, cardiolipin synthase catalyzes the synthesis of cardiolipin by transferring a phosphatidyl group from a second CDP-diacylglycerol to PG. It requires a divalent metal cation cofactor.

## Proteins
Glycerol-3-phosphate dehydrogenase [NAD(+)], cytoplasmic (GPD1, Q5EA88); Glycerol-3-phosphate dehydrogenase [NAD(+)], cytoplasmic (GPD1, Q2HJE6); Phosphatidate cytidylyltransferase 2 (CDS2, A0JNC1); CDP-diacylglycerol--glycerol-3-phosphate 3-phosphatidyltransferase, mitochondrial (PGS1, Q2KJ28); Glycerol-3-phosphate acyltransferase; 1-Acyl-sn-glycerol-3-phosphate acyltransferase epsilon; Phosphatidylglycerophosphatase and protein-tyrosine phosphatase 1; Cardiolipin synthase

## Genes in the diagram
GPAM, AGPAT4, PTPMT1, CRLS1

## Metabolites
CDP-DG(a-21:0/a-21:0); CDP-DG(i-12:0/i-20:0); Coenzyme A; Cytidine monophosphate; Cytidine triphosphate; Dihydroxyacetone phosphate; Glycerol 3-phosphate; Hydrogen Ion; Isododecanoyl-CoA; Isoeicosanoyl-CoA; LysoPA(i-12:0/0:0); NAD; NADH; PA(i-12:0/i-20:0); PG(16:0/16:0); PGP(i-12:0/i-20:0); Phosphate; Pyrophosphate; Water

## Reactions among these elements
1. Dihydroxyacetone phosphate + NADH => Glycerol 3-phosphate + NAD; catalyst: Glycerol-3-phosphate dehydrogenase [NAD(+)], cytoplasmic (GPD1)
2. Isododecanoyl-CoA + Glycerol 3-phosphate => Coenzyme A + LysoPA(i-12:0/0:0); catalyst: Glycerol-3-phosphate acyltransferase
3. LysoPA(i-12:0/0:0) + Isoeicosanoyl-CoA => PA(i-12:0/i-20:0) + Coenzyme A; catalyst: 1-Acyl-sn-glycerol-3-phosphate acyltransferase epsilon
4. Cytidine triphosphate + PA(i-12:0/i-20:0) => Pyrophosphate + CDP-DG(i-12:0/i-20:0); catalyst: Phosphatidate cytidylyltransferase 2
5. CDP-DG(i-12:0/i-20:0) + Glycerol 3-phosphate => PGP(i-12:0/i-20:0) + Cytidine monophosphate; catalyst: CDP-diacylglycerol--glycerol-3-phosphate 3-phosphatidyltransferase, mitochondrial